Shigella_3 (cgj-tang/MAMBO_MCMC_run): Pyruvate metabolism
Organism: Shigella sonnei Ss046
17 reactions and 27 genes.
The model file names no subsystems; reactions are grouped by the subsystem or pathway that their identifiers have in BiGG, VMH, KEGG or MetaCyc, so a group may be only a fragment of its pathway.

1. (S)-lactaldehyde:NAD+ oxidoreductase, EC 1.2.1.-, 1.2.1.21, 1.2.1.22
   H2O + NAD + L-Lactaldehyde ⇌ NADH + 2 H+ + L-Lactate  (cytosol_0)
   Genes: (fig|300269.12.peg.2078) or (fig|300269.12.peg.2079)

2. (S)-Lactate:ferricytochrome-c 2-oxidoreductase, EC 1.1.2.3
   2 Cytochrome c3+ + L-Lactate ⇌ Pyruvate + 2 H+ + 2 Cytochrome c2+  (cytosol_0)
   Genes: fig|300269.12.peg.4509

3. Lactate ferricytochrome c 2 oxidoreductase, EC 1.1.2.4
   2 Cytochrome c3+ + D-Lactate ⇌ Pyruvate + 2 H+ + 2 Cytochrome c2+  (cytosol_0)
   Genes: (fig|300269.12.peg.2634) or (fig|300269.12.peg.2103)

4. ATP:pyruvate,water phosphotransferase, EC 2.7.9.2
   H2O + ATP + Pyruvate → Phosphate + AMP + Phosphoenolpyruvate + 3 H+  (cytosol_0)
   Genes: fig|300269.12.peg.1743

5. phosphate oxaloacetate carboxy lyase adding phosphatephosphoenolpyruvate forming, EC 4.1.1.31
   Phosphate + Oxaloacetate + H+ ⇌ H2O + CO2 + Phosphoenolpyruvate  (cytosol_0)
   Genes: fig|300269.12.peg.4903

6. Lactate NAD oxidoreductase, EC 1.1.1.28
   NAD + D-Lactate ⇌ NADH + Pyruvate + H+  (cytosol_0)
   Genes: ((fig|300269.12.peg.2634) or (fig|300269.12.peg.2103)) or ((fig|300269.12.peg.2103) or (fig|300269.12.peg.2634))

7. Acetyl-CoA:formate C-acetyltransferase, EC 2.3.1.54
   Acetyl-CoA + Formate ⇌ CoA + Pyruvate  (cytosol_0)
   Genes: ((fig|300269.12.peg.4898) or (fig|300269.12.peg.4897) or (fig|300269.12.peg.3889) or (fig|300269.12.peg.935) or (fig|300269.12.peg.1060)) or ((fig|300269.12.peg.4899) or (fig|300269.12.peg.1059) or (fig|300269.12.peg.936))

8. S lactate acetaldehyde lyase formate forming, EC 4.1.2.36
   L-Lactate ⇌ Formate + Acetaldehyde  (cytosol_0)
   Genes: fig|300269.12.peg.5377

9. S Lactoylglutathione hydrolase, EC 3.1.2.6
   H2O + (R)-S-Lactoylglutathione → GSH + H+ + D-Lactate  (cytosol_0)
   Genes: fig|300269.12.peg.256

10. S Lactoylglutathione methylglyoxal lyase isomerizing, EC 4.4.1.5
   (R)-S-Lactoylglutathione ⇌ GSH + 2-Oxopropanal  (cytosol_0)
   Genes: fig|300269.12.peg.1800

11. acetyl CoA glyoxylate C acetyltransferase thioester hydrolysing carboxymethyl forming, EC 2.3.3.9, 4.1.3.2
   H2O + Acetyl-CoA + Glyoxalate → CoA + H+ + L-Malate  (cytosol_0)
   Genes: (fig|300269.12.peg.4949) or (fig|300269.12.peg.4950)

12. (S)-Malate:(acceptor) oxidoreductase, EC 1.1.5.4
   FAD + H+ + L-Malate ⇌ Oxaloacetate + FADH2  (cytosol_0)
   Genes: fig|300269.12.peg.2725

13. diphosphate oxaloacetate carboxy lyase transphosphorylatingphosphoenolpyruvate forming, EC 4.1.1.38
   PPi + Oxaloacetate → Phosphate + CO2 + Phosphoenolpyruvate  (cytosol_0)
   Genes: fig|300269.12.peg.3653

14. S malate NAD oxidoreductase decarboxylating, EC 1.1.1.38, 1.1.1.39
   NAD + L-Malate → NADH + CO2 + Pyruvate  (cytosol_0)
   Genes: fig|300269.12.peg.1971

15. (S)-Malate:NADP+ oxidoreductase(oxaloacetate-decarboxylating), EC 1.1.1.40
   NADP + L-Malate → NADPH + CO2 + Pyruvate  (cytosol_0)
   Genes: fig|300269.12.peg.3053

16. diphosphate acetate phosphotransferase, EC 2.7.2.12
   PPi + Acetate ⇌ Phosphate + Acetylphosphate  (cytosol_0)
   Genes: (fig|300269.12.peg.569) or (fig|300269.12.peg.354)

17. Acetyl phosphate phosphohydrolase, EC 3.6.1.7
   H2O + Acetylphosphate → Phosphate + Acetate + H+  (cytosol_0)
   Genes: fig|300269.12.peg.1143

Genes: fig|300269.12.peg.2725, fig|300269.12.peg.2634, fig|300269.12.peg.2103, fig|300269.12.peg.1743, fig|300269.12.peg.4903, fig|300269.12.peg.3653, fig|300269.12.peg.4509, fig|300269.12.peg.2078, fig|300269.12.peg.2079, fig|300269.12.peg.1971, fig|300269.12.peg.569, fig|300269.12.peg.354, fig|300269.12.peg.1143, fig|300269.12.peg.3053, fig|300269.12.peg.5377, fig|300269.12.peg.256, fig|300269.12.peg.4898, fig|300269.12.peg.4897, fig|300269.12.peg.3889, fig|300269.12.peg.935, fig|300269.12.peg.1060, fig|300269.12.peg.4899, fig|300269.12.peg.1059, fig|300269.12.peg.936, fig|300269.12.peg.4949, fig|300269.12.peg.4950, fig|300269.12.peg.1800